One subsystem of Model Exported from COBRA Toolbox (linnsandvik/Supplementary-data-Master-thesis), a genome-scale metabolic model of Bacillus subtilis subsp. subtilis str. 168: 1742 reactions and 1146 genes (part 1 of 7).

reaction | equation | compartment | EC | gene rule | PMID
5-Aminolevulinate hydro-lyase(adding 5-aminolevulinate and | 2 C00430 => 2 C00001 + C00080 + C00931 | cytoplasm | - | hemB [BSU28130] | -
Pyrophosphate phosphohydrolase | C00013 + C00001 => 2 C00009 + 2 C00080 | cytoplasm | - | ppaC [BSU40550] or ppaX [BSU34970] | -
Urea-1-carboxylate amidohydrolase | C00001 + 3 C00080 + C01010 => 2 C00011 + 2 C00014 | cytoplasm | - | pxpB [BSU04080] | -
Carbonic acid hydro-lyase | C00080 + C00288 <=> C00001 + C00011 | cytoplasm | - | ytiB [BSU30690] or yvdA [BSU34670] | -
3-Oxopropanoate:NAD+ oxidoreductase (decarboxylating, | C00003 + C00010 + C00222 <=> C00011 + C00004 + C00024 | cytoplasm | - | iolA [BSU39760] | -
Acetyl-CoA:orthophosphate acetyltransferase | C00009 + C00080 + C00024 <=> C00010 + C00227 | cytoplasm | - | pta [BSU37660] | -
Acetyl phosphate phosphohydrolase | C00001 + C00227 => C00009 + 2 C00080 + C00033 | cytoplasm | - | acyP [BSU07640] | -
Acetate:CoA ligase (AMP-forming) | C00080 + C00002 + C00010 + C00033 => C00013 + C00020 + C00024 | cytoplasm | - | ytcI [BSU29560] or acsA [BSU29680] | -
ATP:AMP phosphotransferase | C00002 + C00020 => 2 C00008 | cytoplasm | - | adk [BSU01370] | -
ATP:pyruvate O2-phosphotransferase | C00008 + C00074 => C00022 + C00002 | cytoplasm | - | pyk [BSU29180] | -
ATP phosphohydrolase (protein-secreting) | C00001 + C00002 => C00009 + C00080 + C00008 | cytoplasm | - | - | -
Succinate:CoA ligase (ADP-forming) | C00002 + C00010 + C00042 <=> C00009 + C00008 + C00091 | cytoplasm | - | sucC [BSU16090] and sucD [BSU16100] | -
ATP:3-phospho-D-glycerate 1-phosphotransferase | C00080 + C00002 + C00197 <=> C00008 + C00236 | cytoplasm | - | pgk [BSU33930] | -
D-Glyceraldehyde-3-phosphate:NAD+ oxidoreductase(phosphorylating) | C00009 + C00003 + C00118 <=> C00004 + C00236 | cytoplasm | - | gapA [BSU33940] | -
D-Glyceraldehyde-3-phosphate:NADP+ oxidoreductase(phosphorylating) | C00005 + C00236 => C00009 + C00006 + C00118 | cytoplasm | - | gapB [BSU29020] | -
D-Glyceraldehyde-3-phosphate ketol-isomerase | C00118 <=> C00111 | cytoplasm | - | tpiA [BSU33920] or iolH [BSU39690] | -
sn-Glycerol-3-phosphate:NAD+ 2-oxidoreductase | C00003 + C00093 <=> C00080 + C00004 + C00111 | cytoplasm | - | gpsA [BSU22830] | -
Glycerone phosphate phosphohydrolase (alkaline optimum) | C00001 + C00111 => C00009 + C00080 + C00184 | cytoplasm | - | phoB [BSU05740] or phoA [BSU09410] | -
Glycerol:NAD+ oxidoreductase | C00003 + C00116 <=> C00080 + C00004 + C00184 | cytoplasm | - | - | -
Dihydroxyacetone transport via facilitated diffusion | C00184 [extracellular] <=> C00184 [cytoplasm] | several | - | - | -
pyruvate:thiamin diphosphate acetaldehydetransferase | C00080 + C00022 + C00068 => C00011 + C05125 | cytoplasm | - | (pdhA [BSU14580] and pdhB [BSU14590]) or (ilvH [BSU28300] and ilvB [BSU28310]) or alsS [BSU36010] | -
2-Acetolactate pyruvate-lyase (carboxylating) | C00068 + C00900 <=> C00022 + C05125 | cytoplasm | - | (ilvH [BSU28300] and ilvB [BSU28310]) or alsS [BSU36010] | -
2-(alpha-Hydroxyethyl)thiamine diphosphate:lipoamide | C05125 + C15972 <=> C00068 + C16255 | cytoplasm | - | pdhA [BSU14580] and pdhB [BSU14590] | -
acetyl-CoA:enzyme N6-(dihydrolipoyl)lysine S-acetyltransferase | C00024 + C15973 <=> C00010 + C16255 | cytoplasm | - | pdhC [BSU14600] | -
Acetyl-CoA:acetyl-CoA C-acetyltransferase | 2 C00024 <=> C00010 + C00332 | cytoplasm | - | yhfS [BSU10350] or mmgA [BSU24170] or fadA [BSU32830] | -
Succinyl-CoA:3-oxo-acid CoA-transferase | C00091 + C00164 <=> C00332 + C00042 | cytoplasm | - | scoB [BSU38980] and scoA [BSU38990] | -
Butanoyl-CoA:acetoacetate CoA-transferase | C00164 + C00136 <=> C00332 + C00246 | cytoplasm | - | scoB [BSU38980] and scoA [BSU38990] | -
(S)-3-Hydroxybutanoyl-CoA:NAD+ oxidoreductase | C00003 + C01144 <=> C00080 + C00004 + C00332 | cytoplasm | - | fadN [BSU32840] | -
(S)-3-Hydroxybutanoyl-CoA:NADP+ oxidoreductase | C00006 + C01144 <=> C00080 + C00005 + C00332 | cytoplasm | - | mmgB [BSU24160] | -
(S)-3-Hydroxy-3-methylglutaryl-CoA acetoacetyl-CoA-lyase | C00001 + C00024 + C00332 => C00080 + C00010 + C00356 | cytoplasm | - | pksG [BSU17150] | -
Succinyl-CoA:glycine C-succinyl-transferase(decarboxylating) | C00024 + C00037 <=> C00010 + C03508 | cytoplasm | - | kbl [BSU17000] | -
acetyl-CoA:phosphate acetyltransferase | C00009 + C00080 + C00100 <=> C00010 + C02876 | cytoplasm | - | pta [BSU37660] | -
Propanoyl-CoA:acetyl-CoA C-acyltransferase | C00024 + C00100 <=> C00010 + C03344 | cytoplasm | - | fadA [BSU32830] or yhfS [BSU10350] or mmgA [BSU24170] | -
(2S,3S)-3-hydroxy-2-methylbutanoyl-CoA:NAD+ oxidoreductase | C00003 + C04405 <=> C00080 + C00004 + C03344 | cytoplasm | - | fadN [BSU32840] | -
L-Glutamate:ferredoxin oxidoreductase (transaminating) | 2 C00025 + C00139 <=> 2 C00080 + C00064 + C00026 + C00138 | cytoplasm | - | yerD [BSU06590] | -
L-Glutamate:NADP+ oxidoreductase (transaminating) | C00080 + C00064 + C00026 + C00005 => 2 C00025 + C00006 | cytoplasm | - | gltB [BSU18440] and gltA [BSU18450] | -
ATP:L-glutamate 5-phosphotransferase | C00080 + C00025 + C00002 => C00008 + C03287 | cytoplasm | - | proB [BSU13120] or proJ [BSU18470] | -
Ribonucleotide reductase: ADP | C00008 + C00342 => C00001 + C00206 + C00343 | cytoplasm | - | (nrdE [BSU17380] and nrdF [BSU17390] and nrdI [BSU17370]) or (nrdE [BSU17380] and nrdF [BSU17390] and nrdFB [BSU20040] and nrdEB [BSU20060] and nrdI [BSU17370]) | -
Hexosaminidase | C00001 + C01674 <=> 2 C00140 | cytoplasm | - | nagZ [BSU01660] | -
D-Mannitol:NAD+ 2-oxidoreductase | C00140 + C00002 => C00008 + C00357 | cytoplasm | - | - | -
glycogen synthase (ADPGlc) | C00498 + cpd15302 <=> C00008 + C00182 | cytoplasm | 2.4.1.21 | glgA [BSU30950] | -
ATP synthase (four protons for one ATP) | 4 C00080 [extracellular] + C00009 [cytoplasm] + C00008 [cytoplasm] => C00001 [cytoplasm] + 3 C00080 [cytoplasm] + C00002 [cytoplasm] | several | 3.6.3.14, 7.1.2.2 | atpC [BSU36800] and atpD [BSU36810] and atpG [BSU36820] and atpA [BSU36830] and atpH [BSU36840] and atpF [BSU36850] and atpE [BSU36860] and atpB [BSU36870] and atpI [BSU36880] | -
ATP pyrophosphate-lyase (cyclizing) | C00002 => C00013 + C00575 | cytoplasm | - | yjbK [BSU11580] | -
UTP:alpha-D-glucose-1-phosphate uridylyltransferase | C00075 + C00103 <=> C00013 + C00029 | cytoplasm | - | yngB [BSU18180] or ytdA [BSU30850] or Bsu3567 or gtaB [BSU35670] | -
UTP:N-acetyl-alpha-D-glucosamine-1-phosphate uridylyltransferase | C00075 + C04501 <=> C00013 + C00043 | cytoplasm | - | glmU [BSU00500] | -
UTP:alpha-D-hexose-1-phosphate uridylyltransferase | C00075 + C00446 <=> C00013 + C00052 | cytoplasm | - | galT [BSU38190] | -
CTP:sn-glycerol-3-phosphate cytidylyltransferase | C00063 + C00093 <=> C00013 + C00513 | cytoplasm | - | tagD [BSU35740] | -
CDP-glycerol:poly(glycerophosphate) glycerophosphotransferase | 45 C00513 + C04881 <=> 45 C00055 + cpd15661 | cytoplasm | 2.7.8.12 | tagB [BSU35760] and tagF [BSU35720] | -
D-alanine-poly(phosphoribitol) ligase | 45 C00002 + 45 C00133 + cpd15661 => 45 C00013 + 45 C00020 + cpd15663 | cytoplasm | 6.1.1.13 | dltA [BSU38500] and dltB [BSU38510] and dltC [BSU38520] and dltD [BSU38530] | -
Teichoic acid (D-alanine substituted) export | cpd15663 + cpd15666 <=> C00348 + cpd15668 | cytoplasm | 3.6.3.40 | tagH [BSU35700] and tagG [BSU35710] | -
UDPMurAc(oyl-L-Ala-D-gamma-Glu-L-Lys-D-Ala-D-Ala):undecaprenyl- | C04882 + C00348 <=> C00105 + C05897 | cytoplasm | - | mraY [BSU15190] | -
ATP:nucleoside-phosphate phosphotransferase | C00002 + C00105 => C00008 + C00015 | cytoplasm | - | pyrH [BSU16510] | -
ATP:nucleoside-diphosphate phosphatransferase | C00002 + C00015 => C00008 + C00075 | cytoplasm | - | ndk [BSU22730] | -
UTP:cytidine 5'-phosphotransferase | C00075 + C00475 => C00015 + C00055 | cytoplasm | - | udk [BSU27330] | -
Cytidine-5'-monophosphate phosphohydrolase | C00001 + C00055 => C00009 + C00080 + C00475 | cytoplasm | - | yfkN [BSU07840] or pynN [BSU07330] | -
ATP:cytidine 5'-phosphotransferase | C00002 + C00475 => C00008 + C00055 | cytoplasm | - | udk [BSU27330] | -
ATP:CMP phosphotransferase | C00002 + C00055 => C00008 + C00112 | cytoplasm | - | cmk [BSU22890] | -
ATP:nucleoside-diphosphate phosphatransferase | C00002 + C00112 => C00008 + C00063 | cytoplasm | - | ndk [BSU22730] | -
CTP:D-glucose-1-phosphate cytidylyltransferase | C00103 + C00063 <=> C00013 + C00501 | cytoplasm | - | spmH [BSU07270] | -
CDPglucose 4,6-hydro-lyase | C00501 => C00001 + C01219 | cytoplasm | - | spmG [BSU07280] | -
alpha-D-Glucoside glucohydrolase | C00001 + C00208 <=> 2 C00267 | cytoplasm | - | yugT [BSU31290] | -
R06088 | C00001 + C00089 <=> C00267 + C00095 | cytoplasm | - | yugT [BSU31290] | -
ATP:D-fructose 6-phosphotransferase | C00002 + C00095 => C00008 + C05345 | cytoplasm | - | gmuE [BSU05860] or ydjE [BSU06170] | -
L-Glutamine:D-fructose-6-phosphate aminotransferase (hexose | C00064 + C05345 <=> C00025 + C00352 | cytoplasm | - | glmS [BSU01780] | -
D-Glucosamine-6-phosphate ketol-isomerase(deaminating) | C00001 + C00352 => C00014 + C05345 | cytoplasm | - | gamA [BSU02360] or nagBA [BSU35020] | -
D-mannose-6-phosphate aldose-ketose-isomerase | C00275 <=> C05345 | cytoplasm | - | manA [BSU12020] or pmiA [BSU35790] or gmuF [BSU05870] | -
Sedoheptulose-7-phosphate:D-glyceraldehyde-3-phosphate | C00118 + C05382 <=> C05345 + C00279 | cytoplasm | - | tal [BSU37110] | -
Phosphoenolpyruvate:D-erythrose-4-phosphate | C00001 + C00074 + C00279 => C00009 + C00080 + C04691 | cytoplasm | - | aroX [BSU29750] | -
2-Dehydro-3-deoxy-D-arabino-heptonate 7-phosphate phosphate-lyase | C04691 => C00009 + C00080 + C00944 | cytoplasm | - | aroB [BSU22700] | -
3-Dehydroquinate hydro-lyase | C00944 => C00001 + C02637 | cytoplasm | - | aroC [BSU23080] or yqhS [BSU24470] | -
Shikimate:NADP+ 5-oxidoreductase | C00006 + C00493 <=> C00080 + C00005 + C02637 | cytoplasm | - | aroE [BSU25660] | -
Urea amidohydrolase | C00001 + 2 C00080 + C00086 => C00011 + 2 C00014 | cytoplasm | - | ureC [BSU36640] and ureB [BSU36650] and ureA [BSU36660] | -
(S)-Methylmalonate semialdehyde:NAD+ oxidoreductase (CoA-propanoylating) | C00003 + C00010 + C06002 <=> C00011 + C00004 + C00100 | cytoplasm | - | iolA [BSU39760] | -
7,8-Diaminononanoate:carbon-dioxide cyclo-ligase | C00011 + C00002 + C01037 => C00009 + 3 C00080 + C00008 + C01909 | cytoplasm | - | bioD [BSU30210] | -
Biotin synthase | C00019 + C01909 + C00087 => C00080 + C00073 + C05198 + C00120 | cytoplasm | 2.8.1.6 | bioB [BSU30200] | -
coproporphyrinogen-III:S-adenosyl-L-methionine | 2 C00019 + C03263 <=> 2 C00011 + 2 C00073 + C01079 + 2 C05198 | cytoplasm | - | hemN [BSU25500] or hemZ [BSU09840] | -
Uroporphyrinogen-III carboxy-lyase | 4 C00080 + C01051 <=> 4 C00011 + C03263 | cytoplasm | - | hemE [BSU10120] | -
carbamate hydro-lyase | 2 C00080 + C01563 <=> C00011 + C00014 | cytoplasm | - | - | -
CO2 transport via diffusion | C00011 [extracellular] <=> C00011 [cytoplasm] | several | - | - | -
Phosphatidylserine decarboxylase (n-C14:0) | 2 C00080 + cpd15553 <=> C00011 + cpd15529 | cytoplasm | 4.1.1.65 | psd [BSU02290] | -
Phosphatidylserine decarboxylase (n-C16:0) | 2 C00080 + cpd15555 <=> C00011 + cpd15531 | cytoplasm | 4.1.1.65 | psd [BSU02290] | -
Phosphatidylserine decarboxylase (n-C18:0) | 2 C00080 + cpd15557 <=> C00011 + cpd15533 | cytoplasm | 4.1.1.65 | psd [BSU02290] | -
isoheptadecanoyl-phosphatidylserine decarboxylase | 2 C00080 + cpd15689 <=> C00011 + cpd15695 | cytoplasm | 4.1.1.65 | psd [BSU02290] | -
anteisoheptadecanoyl-phosphatidylserine decarboxylase | 2 C00080 + cpd15690 <=> C00011 + cpd15696 | cytoplasm | 4.1.1.65 | psd [BSU02290] | -
isotetradecanoyl-phosphatidylserine decarboxylase | 2 C00080 + cpd15691 <=> C00011 + cpd15697 | cytoplasm | 4.1.1.65 | psd [BSU02290] | -
isopentadecanoyl-phosphatidylserine decarboxylase | 2 C00080 + cpd15692 <=> C00011 + cpd15698 | cytoplasm | 4.1.1.65 | psd [BSU02290] | -
anteisopentadecanoyl-phosphatidylserine decarboxylase | 2 C00080 + cpd15693 <=> C00011 + cpd15699 | cytoplasm | 4.1.1.65 | psd [BSU02290] | -
isohexadecanoyl-phosphatidylserine decarboxylase | 2 C00080 + cpd15694 <=> C00011 + cpd15700 | cytoplasm | 4.1.1.65 | psd [BSU02290] | -
Lipid composition reaction (B. subtilis) | 0.005699 cpd15536 + 0.02308 cpd15538 + 0.007846 cpd15540 + 0.01816 cpd15529 + 0.07327 cpd15531 + 0.02483 cpd15533 + 0.006735 cpd15736 + 0.004053 cpd15715 + 0.02855 cpd15734 + 0.008216 cpd15740 + 0.1262 cpd15696 + 0.02224 cpd15743 + 0.01074 cpd15727 + 0.0002781 cpd15799 + 0.05369 cpd15695 + 0.008684 cpd15697 + 0.1459 cpd15698 + 0.2473 cpd15699 + 0.0341 cpd15700 + 0.008709 cpd15707 + 0.002095 cpd15708 + 0.003029 cpd15709 + 0.006468 cpd15710 + 0.0152 cpd15711 + 0.001002 cpd15712 + 0.0171 cpd15713 + 0.02897 cpd15714 + 0.01694 cpd15722 + 0.03982 cpd15723 + 0.002726 cpd15724 + 0.04589 cpd15725 + 0.07776 cpd15726 + 0.01447 cpd15728 + 0.003517 cpd15729 + 0.004989 cpd15730 + 0.0107 cpd15731 + 0.02515 cpd15732 + 0.001682 cpd15733 + 0.04838 cpd15735 + 0.01119 cpd15737 + 0.00276 cpd15738 + 0.003807 cpd15739 + 0.01931 cpd15741 + 0.00132 cpd15742 + 0.03768 cpd15744 + 0.005208 cpd15745 + 0.002845 cpd15782 + 0.0006934 cpd15783 + 0.0009777 cpd15784 + 0.0021 cpd15785 + 0.004935 cpd15786 + 0.0003316 cpd15787 + 0.005621 cpd15788 + 0.009523 cpd15789 + 0.001324 cpd15790 + 0.0005977 cpd15791 + 0.0001484 cpd15792 + 0.0002022 cpd15793 + 0.0004375 cpd15794 + 0.001028 cpd15795 + 0.001192 cpd15797 + 0.002019 cpd15798 <=> cpd15800 | cytoplasm | - | - | -
Deamino-NAD+:ammonia ligase (AMP-forming) | C00014 + C00002 + C00857 => C00013 + C00003 + C00020 | cytoplasm | - | nadE [BSU03130] | -
Adenosine 5'-monophosphate phosphohydrolase | C00001 + C00020 => C00009 + C00080 + C00212 | cytoplasm | - | yfkN [BSU07840] or pynN [BSU07330] | -
S-Adenosyl-L-homocysteine hydrolase | C00001 + C00021 <=> C00212 + C00155 | cytoplasm | - | - | -
Adenosine:orthophosphate ribosyltransferase | C00009 + C00080 + C00212 <=> C00147 + C00620 | cytoplasm | - | pupG [BSU23490] or deoD [BSU19630] | -
AMP:pyrophosphate phosphoribosyltransferase | C00147 + C00119 => C00013 + C00020 | cytoplasm | - | apt [BSU27610] | -
N6-(1,2-Dicarboxyethyl)AMP AMP-lyase | C03794 <=> C00020 + C00122 | cytoplasm | - | purB [BSU06440] | -
rxn07585 | C16238 + C16240 <=> C00080 + C00020 + C16237 | cytoplasm | - | lipM [BSU24530] | -
AMP transport in/out via proton symport | C00020 [extracellular] + C00080 [extracellular] <=> C00080 [cytoplasm] + C00020 [cytoplasm] | several | - | - | -
S-Adenosyl-L-methionine carboxy-lyase | C00080 + C00019 => C00011 + C01137 | cytoplasm | - | speD [BSU29010] | -
S-Adenosylmethioninamine:putrescine 3-aminopropyltransferase | C01137 + C00134 <=> C00080 + C00170 + C00315 | cytoplasm | - | speE [BSU37500] | -
Methylthioadenosine methylthioribohydrolase | C00001 + C00170 <=> C00147 + C03089 | cytoplasm | - | mtnN [BSU27270] | -
ATP:S5-methyl-5-thio-D-ribose 1-phosphotransferase | C00002 + C03089 => C00008 + C04188 | cytoplasm | - | mtnK [BSU13560] | -
5-Methylthio-5-deoxy-D-ribose-1-phosphate ketol-isomerase | C04188 <=> C04582 | cytoplasm | - | mtnA [BSU13550] | -
S-Methyl-5-thio-D-ribulose-1-phosphate hydro-lyase | C04582 => C00001 + C15650 | cytoplasm | - | mtnB [BSU13610] | -
Porphobilinogen ammonia-lyase (polymerizing) | C00001 + 4 C00931 => 4 C00014 + C01024 | cytoplasm | - | hemC [BSU28150] | -
Hydroxymethylbilane hydro-lyase(cyclizing) | C01024 <=> C00001 + C01051 | cytoplasm | - | hemD [BSU28140] or nasF [BSU03280] or yjjA [BSU12230] | -
ATP:L-methione S-adenosyltransferase | C00001 + C00002 + C00073 => C00013 + C00009 + C00019 | cytoplasm | - | metK [BSU30550] | -
Pyruvate:oxygen 2-oxidoreductase (phosphorylating) | C00009 + 2 C00080 + C00007 + C00022 => C00011 + C00027 + C00227 | cytoplasm | - | poxB [BSU04340] | -
hydrogen-peroxide:hydrogen-peroxide oxidoreductase | 2 C00027 => 2 C00001 + C00007 | cytoplasm | - | katX [BSU38630] or katE [BSU39050] or katA [BSU08820] | -
Adenosine 3',5'-bisphosphate 3'(2')-phosphohydrolase | C00001 + C00054 => C00009 + C00080 + C00020 | cytoplasm | - | - | -
L-Glutamate:NAD+ oxidoreductase (deaminating) | C00001 + C00025 + C00003 <=> C00080 + C00014 + C00026 + C00004 | cytoplasm | - | gudB [BSU22960] or rocG [BSU37790] | -
L-Alanine:2-oxoglutarate aminotransferase | C00026 + C00041 <=> C00022 + C00025 | cytoplasm | - | - | -
L-Glutamate 5-semialdehyde:NAD+ oxidoreductase | C00001 + C00003 + C01165 <=> 2 C00080 + C00025 + C00004 | cytoplasm | - | rocA [BSU37780] or putC [BSU03210] | -
2,5-dioxopentanoate:NADP+ 5-oxidoreductase | C00001 + C00006 + C00433 <=> 2 C00080 + C00026 + C00005 | cytoplasm | - | gucD [BSU02470] | -
2-Oxoglutarate carboxy-lyase | C00080 + C00026 => C00011 + C00232 | cytoplasm | - | menD [BSU30820] | -
Succinate-semialdehyde:NADP+ oxidoreductase | C00001 + C00006 + C00232 <=> 2 C00080 + C00005 + C00042 | cytoplasm | - | gabD [BSU03910] | -
Oxalosuccinate:NADP+ oxidoreductase (decarboxylating) | C00080 + C05379 => C00011 + C00026 | cytoplasm | - | icd [BSU29130] | -
L-Aspartate:2-oxoglutarate aminotransferase | C00026 + C00049 <=> C00025 + C00036 | cytoplasm | - | aspB [BSU22370] or bacF [BSU37690] or yhdR [BSU09570] | -
L-Glutamate:ammonia ligase (ADP-forming) | C00014 + C00025 + C00002 => C00009 + C00080 + C00064 + C00008 | cytoplasm | - | glnA [BSU17460] | -
UDPglucose:NAD+ oxidoreductase | C00001 + 2 C00003 + C00029 <=> 3 C00080 + 2 C00004 + C00167 | cytoplasm | - | tuaD [BSU35580] or ytcA [BSU30860] or uglF [BSU36230] | -
Protoporphyrin ferro-lyase | C14818 + C02191 <=> 2 C00080 + C00032 | cytoplasm | - | hemH [BSU10130] | -
ATP:acetate phosphotransferase | C00080 + C00002 + C00033 => C00008 + C00227 | cytoplasm | - | ackA [BSU29470] | -
ATP:oxaloacetate carboxy-lyase (transphosphorylating) | C00080 + C00002 + C00036 => C00011 + C00008 + C00074 | cytoplasm | - | pckA [BSU30560] | -
2-Phospho-D-glycerate hydro-lyase | C00631 <=> C00001 + C00074 | cytoplasm | - | eno [BSU33900] | -
S-Adenosyl-L-homocysteine homocysteinylribohydrolase | C00001 + C00021 <=> C00147 + C03539 | cytoplasm | - | mtnN [BSU27270] | -
Adenine aminohydrolase | C00001 + C00080 + C00147 => C00014 + C00262 | cytoplasm | - | adeC [BSU14520] or yerA [BSU06560] | -
IMP:pyrophosphate phosphoribosyltransferase | C00119 + C00262 => C00013 + C00130 | cytoplasm | - | hprT [BSU00680] | -
Inosine 5'-monophosphate phosphohydrolase | C00001 + C00130 => C00009 + C00080 + C00294 | cytoplasm | - | yfkN [BSU07840] or pynN [BSU07330] | -
(S)-malate:NAD+ oxidoreductase | C00003 + C00149 <=> C00080 + C00004 + C00036 | cytoplasm | - | yjmC [BSU12320] or mdh [BSU29120] | -
L-Alanine:NAD+ oxidoreductase (deaminating) | C00001 + C00003 + C00041 <=> C00080 + C00014 + C00022 + C00004 | cytoplasm | - | ald [BSU31930] | -
meso-2,6-Diaminoheptanedioate carboxy-lyase | C00080 + C00680 => C00011 + C00047 | cytoplasm | - | lysA [BSU23380] | -
L-Lysine 2,3-aminomutase | C00047 <=> C01142 | cytoplasm | - | kamA [BSU19690] | -
L-Lysine carboxy-lyase | C00080 + C00047 => C00011 + C01672 | cytoplasm | - | yaaO [BSU00270] or yvdD [BSU34640] | -
L-Lysine:tRNALys ligase (AMP-forming) | C00002 + C00047 + C01646 => C00013 + C00020 + C01931 | cytoplasm | - | lysS [BSU00820] | -
Protein synthesis (B. subtilis) | 0.2097 C02839 + 0.5051 C00886 + 0.3653 C02163 + 0.2801 C03402 + 0.1073 C03125 + 0.7723 C02412 + 0.1546 C02988 + 0.5107 C03127 + 0.6555 C02047 + 0.6114 C01931 + 0.2145 C02430 + 0.3329 C03511 + 0.3041 C02702 + 0.4091 C02553 + 0.3526 C02992 + 0.1028 C03512 + 0.5807 C02554 + 0.4928 C02282 + 0.4928 C02987 + 0.2801 C02984 <=> 0.2097 C00787 + 0.5051 C01635 + 0.3653 C01636 + 0.2801 C01637 + 0.1073 C01639 + 0.4928 C01640 + 0.7723 C01642 + 0.1546 C01643 + 0.5107 C01644 + 0.6555 C01645 + 0.6114 C01646 + 0.2145 C01647 + 0.3329 C01648 + 0.3041 C01649 + 0.4091 C01650 + 0.3526 C01651 + 0.1028 C01652 + 0.5807 C01653 + 0.4928 C01641 + 0.2801 C01638 + C00017 | cytoplasm | - | tilS [BSU00670] and rpmGB [BSU00990] and rplA [BSU01030] and rplJ [BSU01040] and rplL [BSU01050] and rpsL [BSU01100] and rpsG [BSU01110] and rpsJ [BSU01150] and rplC [BSU01160] and rplD [BSU01170] and rplW [BSU01180] and rplB [BSU01190] and rpsS [BSU01200] and rplV [BSU01210] and rpsC [BSU01220] and rplP [BSU01230] and rpmC [BSU01240] and rpsQ [BSU01250] and rplNA [BSU01260] and rplX [BSU01270] and rplE [BSU01280] and rpsNA [BSU01290] and rpsH [BSU01300] and rplF [BSU01310] and rplR [BSU01320] and rpsE [BSU01330] and rpmD [BSU01340] and rplO [BSU01350] and rpmJ [BSU01400] and rpsM [BSU01410] and rpsK [BSU01420] and rplQ [BSU01440] and rplM [BSU01490] and rpsI [BSU01500] and rpmF [BSU15080] and rpmB [BSU15820] and rpsP [BSU15990] and rplS [BSU16040] and rpsB [BSU16490] and rpsO [BSU16680] and rpmGA [BSU24900] and rpsU [BSU25410] and rpsT [BSU25550] and rpmA [BSU27940] and rplU [BSU27960] and rplT [BSU28850] and rpmI [BSU28860] and rpsD [BSU29660] and rpmEA [BSU37070] and rplI [BSU40500] and rpsR [BSU40890] and rpsF [BSU40910] and rpmH [BSU41060] and fmt [BSU15730] | -
L-Alanine:tRNA(Ala) ligase (AMP-forming) | C00002 + C00041 + C01635 => C00013 + C00020 + C00886 | cytoplasm | - | alaS [BSU27410] | -
Nicotinate D-ribonucleotide:pyrophosphate phosphoribosyltransferase | C00013 + C01185 <=> C00080 + C00119 + C00253 | cytoplasm | - | pncB [BSU31750] | -
UMP:pyrophosphate phosphoribosyltransferase | C00119 + C00106 => C00013 + C00105 | cytoplasm | - | pyrR [BSU15470] or upp [BSU36890] | -
dTTP:alpha-D-glucose-1-phosphate thymidylyltransferase | C00103 + C00459 <=> C00013 + C00842 | cytoplasm | - | spsI [BSU37840] | -
2-Methyl-4-amino-5-hydroxymethylpyrimidine-diphosphate:4-methyl-5- | C00080 + C04327 + C04752 <=> C00013 + C01081 | cytoplasm | - | thiE [BSU38290] or tenI [BSU11660] or thiC [BSU08790] | -
CTP: 2-C-Methyl-D-erythritol 4-phosphate cytidylyltransferase | C00063 + C11434 <=> C00013 + C11435 | cytoplasm | - | ispD [BSU00900] | -
ATP: 4-(Cytidine 5'-diphospho)-2-C-methyl-D-erythritol | C00002 + C11435 => C00008 + C11436 | cytoplasm | - | ispE [BSU00460] | -
2-Phospho-4-(cytidine 5'-diphospho)-2-C-methyl-D-erythritol | C11436 => C00055 + C11453 | cytoplasm | - | ispF [BSU00910] | -
(E)-4-hydroxy-3-methylbut-2-en-1-yl-diphosphate:protein-disulfide | C02315 + C11453 => C00001 + C02582 + C11811 | cytoplasm | 1.17.4.3 | ispG [BSU25070] | -
isopentenyl-diphosphate:NAD(P)+ oxidoreductase | C00080 + C00005 + C11811 => C00001 + C00006 + C00129 | cytoplasm | - | ispH [BSU25160] | -
ATP:pyruvate,water phosphotransferase | C00001 + C00022 + C00002 => C00009 + C00080 + C00020 + C00074 | cytoplasm | - | yppS [BSU18830] | -
Glycolate:NADP+ oxidoreductase | C00006 + C00160 <=> C00080 + C00005 + C00048 | cytoplasm | - | yvcT [BSU34680] | -
L-Alanine:glyoxylate aminotransferase | C00041 + C00048 <=> C00022 + C00037 | cytoplasm | - | pucG [BSU32520] | -
Aminoacetic acid:oxygen oxidoreductase (deaminating) | C00001 + C00007 + C00037 => C00014 + C00027 + C00048 | cytoplasm | - | thiO [BSU11670] | -
4-Hydroxy-2-oxoglutarate glyoxylate-lyase | C05946 <=> C00022 + C00048 | cytoplasm | - | kdgA [BSU22100] | -
Glycolate:NAD+ oxidoreductase | C00003 + C00160 <=> C00080 + C00004 + C00048 | cytoplasm | - | yvcT [BSU34680] | -
glyoxylate transport in via proton symport | C00048 [extracellular] + C00080 [extracellular] <=> C00080 [cytoplasm] + C00048 [cytoplasm] | several | - | - | -
aldehyde dehydrogenase (glyoxylate, NAD) | C00001 + C00003 + C00048 <=> 2 C00080 + C00004 + C00209 | cytoplasm | - | dhaS [BSU19310] or aldY [BSU38830] or aldX [BSU39860] or vdhT [BSU07350] or ywdH [BSU37960] | -
Ureidoglycolate amidohydrolase (decarboxylating) | C00001 + 2 C00080 + C00603 => C00011 + 2 C00014 + C00048 | cytoplasm | - | - | -
UTP:ammonia ligase(ADP-forming) | C00014 + C00002 + C00075 => C00009 + 2 C00080 + C00008 + C00063 | cytoplasm | - | pyrG [BSU37150] | -
CTP:N-acylneuraminate cytidylyltransferase | C00063 + C00270 => C00013 + C00128 | cytoplasm | - | spsG [BSU37850] | -
DNA synthesis | 0.884 C00131 + 0.6692 C00286 + 0.8807 C00459 + 0.6684 C00458 <=> 3.1023 C00013 + C00039 | cytoplasm | - | (dpoL [BSU20340] and dnaA [BSU00010] and dnaB [BSU28990] and dnaC [BSU40440] and dnaD [BSU22350] and dnaEC [BSU29230] and dnaG [BSU25210] and dnaI [BSU28980] and dnaN [BSU00020] and dnaX [BSU00190] and holA [BSU25560] and holB [BSU00310] and ligA [BSU06620] and pcrA [BSU06610] and polC [BSU16580] and priA [BSU15710] and ssbA [BSU40900] and gyrA [BSU00070] and gyrB [BSU00060] and hbs [BSU22790] and parC [BSU18100] and parE [BSU18090] and smc [BSU15940] and topA [BSU16120] and scpA [BSU23220] and spcB [BSU23210] and bsuMA [BSU06060] and yoqV [BSU20500]) or (dnaA [BSU00010] and dnaB [BSU28990] and dnaC [BSU40440] and dnaD [BSU22350] and dnaEC [BSU29230] and dnaG [BSU25210] and dnaI [BSU28980] and dnaN [BSU00020] and dnaX [BSU00190] and holA [BSU25560] and holB [BSU00310] and ligA [BSU06620] and pcrA [BSU06610] and polC [BSU16580] and priA [BSU15710] and ssbA [BSU40900] and gyrA [BSU00070] and gyrB [BSU00060] and hbs [BSU22790] and parC [BSU18100] and parE [BSU18090] and smc [BSU15940] and topA [BSU16120] and scpA [BSU23220] and spcB [BSU23210] and bsuMA [BSU06060] and ligD [BSU13400]) | -
CDP-diacylglycerol synthetase (n-C14:0) | C00063 + cpd15522 <=> C00013 + cpd15423 | cytoplasm | 2.7.7.41 | cdsA [BSU16540] | -
Phosphatidylglycerol synthase (n-C14:0) | C00093 + cpd15423 <=> C00055 + cpd15543 | cytoplasm | 2.7.8.5 | pgsA [BSU16920] | -
ITP:cytidine 5'-phosphotransferase | C00475 + C00081 <=> C00055 + C00104 | cytoplasm | - | udk [BSU27330] | -
CMP transport in/out via proton symport | C00055 [extracellular] + C00080 [extracellular] <=> C00080 [cytoplasm] + C00055 [cytoplasm] | several | - | - | -
Phosphatidylglycerol synthase (n-C16:0) | C00093 + cpd15419 <=> C00055 + cpd15545 | cytoplasm | 2.7.8.5 | pgsA [BSU16920] | -
Phosphatidylglycerol synthase (n-C18:0) | C00093 + cpd15421 <=> C00055 + cpd15547 | cytoplasm | 2.7.8.5 | pgsA [BSU16920] | -
isoheptadecanoyl-CDPdiacylglycerol:sn-glycerol-3-phosphate 3-phosphatidyltransferase | C00093 + cpd15683 <=> C00055 + cpd15716 | cytoplasm | 2.7.8.5 | pgsA [BSU16920] | -
anteisoheptadecanoyl-CDPdiacylglycerol:sn-glycerol-3-phosphate 3-phosphatidyltransferase | C00093 + cpd15684 <=> C00055 + cpd15717 | cytoplasm | 2.7.8.5 | pgsA [BSU16920] | -
isotetradecanoyl-CDPdiacylglycerol:sn-glycerol-3-phosphate 3-phosphatidyltransferase | C00093 + cpd15685 <=> C00055 + cpd15718 | cytoplasm | 2.7.8.5 | pgsA [BSU16920] | -
isopentadecanoyl-CDPdiacylglycerol:sn-glycerol-3-phosphate 3-phosphatidyltransferase | C00093 + cpd15686 <=> C00055 + cpd15719 | cytoplasm | 2.7.8.5 | pgsA [BSU16920] | -
anteisopentadecanoyl-CDPdiacylglycerol:sn-glycerol-3-phosphate 3-phosphatidyltransferase | C00093 + cpd15687 <=> C00055 + cpd15720 | cytoplasm | 2.7.8.5 | pgsA [BSU16920] | -
isohexadecanoyl-CDPdiacylglycerol:sn-glycerol-3-phosphate 3-phosphatidyltransferase | C00093 + cpd15688 <=> C00055 + cpd15721 | cytoplasm | 2.7.8.5 | pgsA [BSU16920] | -
palmitoyl-lipoteichoic acid synthesis (n=24), linked, unsubstituted | 24 C00513 + cpd15728 <=> 24 C00055 + cpd15746 | cytoplasm | 2.7.8.12 | tagF [BSU35720] | -
myristoyl-lipoteichoic acid synthesis (n=24), linked, unsubstituted | 24 C00513 + cpd15729 <=> 24 C00055 + cpd15747 | cytoplasm | 2.7.8.12 | tagF [BSU35720] | -
stearoyl-lipoteichoic acid synthesis (n=24), linked, unsubstituted | 24 C00513 + cpd15730 <=> 24 C00055 + cpd15748 | cytoplasm | 2.7.8.12 | tagF [BSU35720] | -
isoheptadecanoyl-lipoteichoic acid synthesis (n=24), linked, unsubstituted | 24 C00513 + cpd15731 <=> 24 C00055 + cpd15749 | cytoplasm | 2.7.8.12 | tagF [BSU35720] | -
anteisoheptadecanoyl-lipoteichoic acid synthesis (n=24), linked, unsubstituted | 24 C00513 + cpd15732 <=> 24 C00055 + cpd15750 | cytoplasm | 2.7.8.12 | tagF [BSU35720] | -
Lipoteichoic acid biosynthesis | 0.001761 cpd15748 + 0.002339 cpd15775 + 0.009356 cpd15752 + 0.00435 cpd15761 + 0.01236 cpd15779 + 0.004866 cpd15746 + 0.006441 cpd15773 + 0.001122 cpd15747 + 0.0005201 cpd15756 + 0.002264 cpd15754 + 0.002997 cpd15781 + 0.008667 cpd15750 + 0.003687 cpd15749 + 0.01149 cpd15777 + 0.0008257 cpd15757 + 0.002032 cpd15764 + 0.0004655 cpd15765 + 0.004053 cpd15759 + 0.003631 cpd15768 + 0.01585 cpd15753 + 0.0005365 cpd15751 + 0.0002227 cpd15769 + 0.00737 cpd15762 + 0.001545 cpd15767 + 0.004889 cpd15776 + 0.002269 cpd15755 + 0.001724 cpd15758 + 0.0002488 cpd15760 + 0.001056 cpd15763 + 0.0007401 cpd15766 + 0.003895 cpd15770 + 0.006599 cpd15771 + 0.0009457 cpd15772 + 0.00148 cpd15774 + 0.0007078 cpd15778 + 0.02094 cpd15780 <=> cpd15670 | cytoplasm | - | - | -
anteisoheptadecanoyl-lipoteichoic acid synthesis (n=24), linked, glucose substituted | 24 C00029 + cpd15750 <=> 24 C00015 + cpd15759 | cytoplasm | 2.4.1.52 | tagE [BSU35730] | -
UDP-N-acetyl-D-glucosamine 2-epimerase | C00001 + C00043 <=> C00015 + C00645 | cytoplasm | - | mnaA [BSU35660] | -
D-Mannitol:NAD+ 2-oxidoreductase | C00140 <=> C00645 | cytoplasm | - | - | -
N-Acetylneuraminate pyruvate-lyase (pyruvate-phosphorylating) | C00001 + C00074 + C00645 => C00009 + C00080 + C00270 | cytoplasm | - | spsE [BSU37870] | -
ATP:L-aspartate 4-phosphotransferase | C00080 + C00002 + C00049 => C00008 + C03082 | cytoplasm | - | dapG [BSU16760] or lysCA [BSU28470] or thrD [BSU03790] | -
L-Aspartate-4-semialdehyde:NADP+ oxidoreductase (phosphorylating) | C00005 + C03082 => C00009 + C00006 + C00441 | cytoplasm | - | asd [BSU16750] | -
L-Homoserine:NAD+ oxidoreductase | C00003 + C00263 <=> C00080 + C00004 + C00441 | cytoplasm | - | hom [BSU32260] | -
L-Aspartate 1-carboxy-lyase | C00080 + C00049 => C00011 + C00099 | cytoplasm | - | panD [BSU22410] | -
(R)-Pantoate:beta-alanine ligase (AMP-forming) | C00002 + C00099 + C00522 => C00013 + C00020 + C00864 | cytoplasm | - | panC [BSU22420] | -
ATP:pantothenate 4'-phosphotransferase | C00002 + C00864 => C00008 + C03492 | cytoplasm | - | coaA [BSU23760] or coaX [BSU00700] | -
phosphopantothenate-cysteine ligase | C00063 + C00097 + C03492 => C00013 + C00055 + C04352 | cytoplasm | - | coaBC [BSU15700] | -
isotetradecanoyl-lipoteichoic acid synthesis (n=24), linked, unsubstituted | 24 C00513 + cpd15733 <=> 24 C00055 + cpd15751 | cytoplasm | 2.7.8.12 | tagF [BSU35720] | -
isopentadecanoyl-lipoteichoic acid synthesis (n=24), linked, unsubstituted | 24 C00513 + cpd15734 <=> 24 C00055 + cpd15752 | cytoplasm | 2.7.8.12 | tagF [BSU35720] | -
anteisopentadecanoyl-lipoteichoic acid synthesis (n=24), linked, unsubstituted | 24 C00513 + cpd15735 <=> 24 C00055 + cpd15753 | cytoplasm | 2.7.8.12 | tagF [BSU35720] | -
anteisopentadecanoyl-lipoteichoic acid synthesis (n=24), linked, glucose substituted | 24 C00029 + cpd15753 <=> 24 C00015 + cpd15762 | cytoplasm | 2.4.1.52 | tagE [BSU35730] | -
2'-Deoxyuridine 5'-diphosphate:oxidized-thioredoxin | C00015 + C00342 => C00001 + C00343 + C01346 | cytoplasm | - | (nrdE [BSU17380] and nrdF [BSU17390] and nrdI [BSU17370]) or (nrdE [BSU17380] and nrdF [BSU17390] and nrdFB [BSU20040] and nrdEB [BSU20060] and nrdI [BSU17370]) | -
L-Glutamine amidohydrolase | C00001 + C00064 => C00014 + C00025 | cytoplasm | - | glsB [BSU14830] or glsA [BSU02430] | -
Acetyl-CoA:L-glutamate N-acetyltransferase | C00025 + C00024 => C00080 + C00010 + C00624 | cytoplasm | - | argJ [BSU11200] | -
Butanoyl-CoA:orthophosphate butanoyltransferase | C00009 + C00080 + C00136 <=> C00010 + C02527 | cytoplasm | - | ptb [BSU24090] | -
Acetyl-CoA:acetyl-CoA C-acetyltransferase | C00024 + C00136 <=> C00010 + C05269 | cytoplasm | - | fadA [BSU32830] or yhfS [BSU10350] or mmgA [BSU24170] | -
(S)-Hydroxyhexanoyl-CoA:NAD+ oxidoreductase | C00003 + C05268 <=> C00080 + C00004 + C05269 | cytoplasm | - | fadN [BSU32840] | -
Oxalate carboxy-lyase | C00080 + C00209 => C00011 + C00058 | cytoplasm | - | oxdD [BSU18670] or oxdC [BSU33240] | -
Formate:NAD+ oxidoreductase | C00003 + C00058 => C00011 + C00004 | cytoplasm | - | yrhE [BSU27220] or yjgC [BSU12160] or yoaE [BSU18570] or fdhD [BSU36710] | -
methanol:NAD+ oxidoreductase | C00003 + C00132 <=> C00080 + C00004 + C00067 | cytoplasm | - | - | -
D-arabino-3-Hexulose 6-phosphate formaldehyde-lyase | C00067 + C00199 <=> C06019 | cytoplasm | - | hxlA [BSU03460] | -
rxn03644 | C06019 <=> C05345 | cytoplasm | - | hxlB [BSU03450] | -
D-Fructose 6-phosphate:D-glyceraldehyde-3-phosphate glycolaldehyde transferase | C05345 + C00118 <=> C00231 + C00279 | cytoplasm | - | tktA [BSU17890] | -
Sedoheptulose 1,7-bisphosphate D-glyceraldehyde-3-phosphate-lyase | C00447 <=> C00111 + C00279 | cytoplasm | - | fbaA [BSU37120] | -
Glycerone-phosphate phospho-lyase | C00111 => C00009 + C00080 + C00546 | cytoplasm | - | mgsA [BSU22480] | -
ATP:sulfate adenylyltransferase | C00080 + C00002 + C00059 => C00013 + C00224 | cytoplasm | - | yitA [BSU10920] or sat [BSU15590] | -
ATP:adenylylsulfate 3'-phosphotransferase | C00002 + C00224 => C00008 + C00053 | cytoplasm | - | yisZ [BSU10910] or cysC [BSU15600] | -
adenosine 3',5'-bisphosphate,sulfite:oxidized-thioredoxin oxidoreductase | C00053 + C00342 => C00054 + C11481 + C00343 | cytoplasm | - | cysH [BSU15570] or yitB [BSU10930] | -
CoA:apo-[acyl-carrier-protein] pantetheinephosphotransferase | C00010 + C03688 <=> C00054 + C00229 | cytoplasm | - | acpS [BSU04620] and acpA [BSU15920] | -
[Acyl-carrier-protein] 4'-pantetheine-phosphohydrolase | C00001 + C00229 => C01134 + C03688 | cytoplasm | - | - | -
ATP:pantetheine-4'-phosphate adenylyltransferase | C00002 + C01134 => C00013 + C00882 | cytoplasm | - | coaD [BSU15020] | -
ATP:dephospho-CoA 3'-phosphotransferase | C00002 + C00882 => C00008 + C00010 | cytoplasm | - | coaE [BSU29060] | -

Subsystem: Cofactors, Vitamins, Prosthetic Groups, Pigments